Glutamate metabolism in an organism or community that the file does not name
Subsystem of SRR9205559.asm1 (Gibbons-Lab/2021_microbiome_course_data), a genome-scale metabolic model of an organism or community that the file does not name. It holds 8 reactions and 16 genes.
The model file names no subsystems; reactions are grouped by the subsystem or pathway that their identifiers have in BiGG, VMH, KEGG or MetaCyc, so a group may be only a fragment of its pathway.

reaction | equation | compartment | EC | gene rule | PMID
Glutaminase | L-Glutamine + H2O => L-Glutamate + Ammonium | periplasm | 1.4.1.13, 1.4.7.1, 3.5.1.2, 3.5.1.38, 4.3.3.6, 6.3.4.2, 6.3.5.2, 6.3.5.4, 6.3.5.5 | k141_77_80 or k141_7_6 | -
Glutamine synthetase | ATP + L-Glutamate + Ammonium => ADP + L-Glutamine + H+ + Phosphate | cytosol | 6.3.1.2 | k141_42_157 | -
Glutaminase | L-Glutamine + H2O => L-Glutamate + Ammonium | cytosol | 1.4.1.13, 1.4.7.1, 3.5.1.2, 3.5.1.38, 4.3.3.6, 6.3.4.2, 6.3.5.2, 6.3.5.4, 6.3.5.5 | k141_33_15 or k141_33_26 or k141_42_173 or k141_46_3 or k141_77_113 or k141_77_114 or k141_77_87 or k141_7_6 | -
Glutamate Decarboxylase | L-Glutamate + H+ => 4-Aminobutanoate + CO2 | cytosol | 4.1.1.15 | k141_46_2 or k141_85_57 | -
Glutamate dehydrogenase  NAD | L-Glutamate + H2O + NAD+ <=> 2-Oxoglutarate + H+ + NADH + Ammonium | cytosol | 1.4.1.2, 1.4.1.3, 1.4.1.4 | k141_59_55 | -
Glutamate dehydrogenase (NADP) | L-Glutamate + H2O + NADP+ <=> 2-Oxoglutarate + H+ + NADPH + Ammonium | cytosol | 1.4.1.13, 1.4.1.3, 1.4.1.4 | k141_59_55 or (k141_33_15 and k141_77_110) | -
Glutamate synthase  NADH2 | 2-Oxoglutarate + L-Glutamine + H+ + NADH => 2 L-Glutamate + NAD+ | cytosol | 1.4.1.14 | k141_33_15 or k141_55_155 or k141_77_110 or (k141_77_109 and k141_77_110) | -
Glutamate synthase (NADPH) | 2-Oxoglutarate + L-Glutamine + H+ + NADPH => 2 L-Glutamate + NADP+ | cytosol | 1.4.1.13 | k141_33_15 or k141_55_155 or k141_77_110 or (k141_33_15 and k141_77_110) or (k141_77_109 and k141_77_110) | -

Genes: k141_42_157, k141_46_2, k141_85_57, k141_59_55, k141_33_15, k141_77_110, k141_33_26, k141_42_173, k141_46_3, k141_77_113, k141_77_114, k141_77_87, k141_7_6, k141_77_80, k141_55_155, k141_77_109